BiGGr 562_25386: Nucleotide Metabolism
Organism: Escherichia coli (genome 562.25386)
9 reactions and 9 genes.
The model file names no subsystems; reactions are grouped by the subsystem or pathway that their identifiers have in BiGG, VMH, KEGG or MetaCyc, so a group may be only a fragment of its pathway.

- cytidine + GTP(4-) -> cytidine 5'-monophosphate(2-) + GDP(3-) + hydron in the cytosol. cytidine kinase (GTP), encoded by DIDIGFBI_03680. Rhea 28162.
- 2'-deoxyuridine + hydrogenphosphate <-> 2-deoxy-alpha-D-ribose 1-phosphate(2-) + uracil in the cytosol. deoxyuridine phosphorylase, encoded by DIDIGFBI_01536 or DIDIGFBI_01538. Rhea 22824.
- 2'-deoxyadenosine + hydrogenphosphate <-> 2-deoxy-alpha-D-ribose 1-phosphate(2-) + adenine in the cytosol. purine-nucleoside phosphorylase (Deoxyadenosine), encoded by DIDIGFBI_01538. Rhea 27742.
- ATP(4-) + uridine -> ADP(3-) + hydron + uridine 5'-monophosphate(2-) in the cytosol. uridine kinase (ATP:Uridine), encoded by DIDIGFBI_03680. Rhea 16825.
- GTP(4-) + water -> guanosine 5'-monophosphate(2-) + hydron + diphosphate(3-) in the cytosol. Nucleoside triphosphate pyrophosphorylase (gtp), encoded by DIDIGFBI_01653 or DIDIGFBI_04603. Rhea 29391.
- ADP-D-ribose(2-) + water -> adenosine 5'-monophosphate(2-) + 2 hydron + D-ribofuranose 5-phosphate(2-) in the cytosol. ADPribose diphosphatase, encoded by DIDIGFBI_00387 or DIDIGFBI_00019. Rhea 10412.
- water + ITP(4-) -> hydron + IMP(2-) + diphosphate(3-) in the cytosol. Nucleoside triphosphate pyrophosphorylase (itp), encoded by DIDIGFBI_04858. Rhea 29399.
- water + XTP(4-) -> hydron + diphosphate(3-) + 5'-xanthylate(2-) in the cytosol. Nucleoside triphosphate pyrophosphorylase (xtp), encoded by DIDIGFBI_04858. Rhea 28610.
- ATP(4-) + pyridoxaminium(1+) -> ADP(3-) + hydron + pyridoxamine 5'-phosphate(1-) in the cytosol. pyridoxamine kinase, encoded by DIDIGFBI_04010. Rhea 25104.